superpathway of chorismate metabolism in an organism or community that the file does not name
Subsystem of Escherichia_27 (cgj-tang/MAMBO_MCMC_run), a genome-scale metabolic model of an organism or community that the file does not name. It holds 3 reactions and 3 genes.
The model file names no subsystems; reactions are grouped by the subsystem or pathway that their identifiers have in BiGG, VMH, KEGG or MetaCyc, so a group may be only a fragment of its pathway.

1. 1,4-dihydroxy-2-naphthoate octaprenyltransferase (rxn08333_c0), EC 2.5.1.74
   H+ + 1-4-Dihydroxy-2-naphthoate + Farnesylfarnesylgeraniol -> CO2 + PPi + 2-Demethylmenaquinol 8  (cytosol_0)
   Genes: kb|g.3210.peg.3356

2. GTP 7,8-8,9-dihydrolase (rxn00299_c0), EC 3.5.4.16
   H2O + GTP -> Formate + H+ + 7,8-Dihydroneopterin 3'-triphosphate  (cytosol_0)
   Genes: kb|g.3210.peg.1743

3. ATP:2,3-dihydroxybenzoate adenylyltransferase (rxn01093_c0), EC 2.7.7.58
   ATP + H+ + 2,3-Dihydroxybenzoate <-> PPi + (2,3-Dihydroxybenzoyl)adenylate  (cytosol_0)
   Genes: kb|g.3210.peg.2806